# Thiamine metabolism - Prochlorococcus marinus subsp. marinus CCMP1375
KEGG pathway pma00730
Organism: Prochlorococcus marinus subsp. marinus CCMP1375 (Prokaryotes > Bacteria > Cyanobacteriota > Prochlorococcus)
Derived from the reference map by orthology, which does not show that the pathway is active here.
Class: Metabolism > Metabolism of cofactors and vitamins

[Thiamine biosynthesis, prokaryotes, AIR (+ DXP/glycine) => TMP/TPP (module M00895, partly present)]
Step 1: Sulfur-carrier protein => Adenylyl-[sulfur-carrier protein]. Reaction R07459. No gene is listed for this step.
Step 2: Adenylyl-[sulfur-carrier protein] => Thiocarboxy-[sulfur-carrier protein]. Reaction R07461. No gene is listed for this step.
Step 3: New starting compound: Glycine => Iminoglycine. Glycine + Oxygen <=> Iminoglycine + Hydrogen peroxide (R07463, EC 1.4.3.19). Catalysed by glycine oxidase: dadA (Pro_0051).
Step 4: 1-Deoxy-D-xylulose 5-phosphate + Iminoglycine + Thiocarboxy-[sulfur-carrier protein] => 2-[(2R,5Z)-2-Carboxy-4-methylthiazol-5(2H)-ylidene]ethyl phosphate. 1-Deoxy-D-xylulose 5-phosphate + Iminoglycine + Thiocarboxy-[sulfur-carrier protein] <=> 2-[(2R,5Z)-2-Carboxy-4-methylthiazol-5(2H)-ylidene]ethyl phosphate + Sulfur-carrier protein + 2 H2O (R10247, EC 2.8.1.10). Catalysed by thiazole synthase: thiG (Pro_1824).
Step 5: 2-[(2R,5Z)-2-Carboxy-4-methylthiazol-5(2H)-ylidene]ethyl phosphate => 2-(2-Carboxy-4-methylthiazol-5-yl)ethyl phosphate. Reaction R09977. No gene is listed for this step.
Step 6: New starting compound: Aminoimidazole ribotide => 4-Amino-2-methyl-5-(phosphooxymethyl)pyrimidine. Aminoimidazole ribotide + S-Adenosyl-L-methionine <=> 4-Amino-2-methyl-5-(phosphooxymethyl)pyrimidine + 5'-Deoxyadenosine + L-Methionine + Formate + CO (R03472, EC 4.1.99.17). Catalysed by phosphomethylpyrimidine synthase: thiC (Pro_1771).
Step 7: 4-Amino-2-methyl-5-(phosphooxymethyl)pyrimidine => 4-Amino-5-hydroxymethyl-2-methylpyrimidine diphosphate. Reaction R04509. No gene is listed for this step.
Step 8: 4-Amino-5-hydroxymethyl-2-methylpyrimidine diphosphate + 2-(2-Carboxy-4-methylthiazol-5-yl)ethyl phosphate => Thiamin monophosphate. 4-Amino-5-hydroxymethyl-2-methylpyrimidine diphosphate + 2-(2-Carboxy-4-methylthiazol-5-yl)ethyl phosphate <=> Thiamin monophosphate + Diphosphate + CO2 (R10712, EC 2.5.1.3). Catalysed by thiamine-phosphate pyrophosphorylase: thiE (Pro_1348).
Step 9: Thiamin monophosphate => Thiamin diphosphate. ATP + Thiamin monophosphate <=> ADP + Thiamin diphosphate (R00617, EC 2.7.4.16). Catalysed by thiamine-monophosphate kinase: thiL (Pro_0024).

[Further reactions]
* Thiamin monophosphate => Thiamine. Thiamin monophosphate + H2O <=> Thiamine + Orthophosphate (R02135, EC 3.1.3.100). Catalysed by ribosome biogenesis GTPase / thiamine phosphate phosphatase: Pro_0019.
* 4-Amino-5-hydroxymethyl-2-methylpyrimidine diphosphate + 4-Methyl-5-(2-phosphooxyethyl)thiazole => Thiamin monophosphate. 4-Amino-5-hydroxymethyl-2-methylpyrimidine diphosphate + 4-Methyl-5-(2-phosphooxyethyl)thiazole <=> Diphosphate + Thiamin monophosphate (R03223, EC 2.5.1.3). Catalysed by thiamine-phosphate pyrophosphorylase: thiE.
* Thiamin diphosphate => Thiamin monophosphate. Thiamin diphosphate + H2O <=> Thiamin monophosphate + Orthophosphate (R00615, EC 3.6.1.-). Catalysed by ribosome biogenesis GTPase / thiamine phosphate phosphatase: Pro_0019.
* Thiamin diphosphate => Thiamin triphosphate. Thiamin diphosphate + ADP <=> Thiamin triphosphate + AMP (R11319, EC 2.7.4.3). Catalysed by adenylate kinase: adk (Pro_1693).
* D-Glyceraldehyde 3-phosphate + Pyruvate => 1-Deoxy-D-xylulose 5-phosphate. Pyruvate + D-Glyceraldehyde 3-phosphate <=> 1-Deoxy-D-xylulose 5-phosphate + CO2 (R05636, EC 2.2.1.7). Catalysed by 1-deoxy-D-xylulose-5-phosphate synthase: dxs (Pro_0928).
* [Enzyme]-cysteine + L-Cysteine => [Enzyme]-S-sulfanylcysteine. [Enzyme]-cysteine + L-Cysteine <=> [Enzyme]-S-sulfanylcysteine + L-Alanine (R07460, EC 2.8.1.7). Catalysed by cysteine desulfurase: nifS (Pro_0195), nifS (Pro_0949).
